iECS88_1305 (pascalaldo/bigg_models_data): Transport, Outer Membrane Porin (part 1 of 2)
Organism: an organism or community that the file does not name
289 reactions and 7 genes.
The model file names no subsystems; reactions are grouped by the subsystem or pathway that their identifiers have in BiGG, VMH, KEGG or MetaCyc, so a group may be only a fragment of its pathway.

1. (R)-Propane-1,2-diol transport via diffusion (extracellular to periplasm)
   (R)-Propane-1,2-diol [extracellular space] ⇌ (R)-Propane-1,2-diol [periplasm]
   Genes: ECS88_0276 or ECS88_0957 or ECS88_1492 or ECS88_2364

2. (S)-Propane-1,2-diol transport via diffusion (extracellular to periplasm)
   (S)-Propane-1,2-diol [extracellular space] ⇌ (S)-Propane-1,2-diol [periplasm]
   Genes: ECS88_0276 or ECS88_0957 or ECS88_1492 or ECS88_2364

3. 23cAMP transport via diffusion (extracellular to periplasm)
   2',3'-Cyclic AMP [extracellular space] ⇌ 2',3'-Cyclic AMP [periplasm]
   Genes: ECS88_0276 or ECS88_0957 or ECS88_1492 or ECS88_2364

4. 23cCMP transport via diffusion (extracellular to periplasm)
   2',3'-Cyclic CMP [extracellular space] ⇌ 2',3'-Cyclic CMP [periplasm]
   Genes: ECS88_0276 or ECS88_0957 or ECS88_1492 or ECS88_2364

5. 23cGMP transport via diffusion (extracellular to periplasm)
   2',3'-Cyclic GMP [extracellular space] ⇌ 2',3'-Cyclic GMP [periplasm]
   Genes: ECS88_0276 or ECS88_0957 or ECS88_1492 or ECS88_2364

6. 23cUMP transport via diffusion (extracellular to periplasm)
   2',3'-Cyclic UMP [extracellular space] ⇌ 2',3'-Cyclic UMP [periplasm]
   Genes: ECS88_0276 or ECS88_0957 or ECS88_1492 or ECS88_2364

7. 2,3-diaminopropionate transport via diffusion
   2,3-diaminopropionate [extracellular space] ⇌ 2,3-diaminopropionate [periplasm]
   Genes: ECS88_0276 or ECS88_0957 or ECS88_1492 or ECS88_2364

8. meso-2,6-Diaminoheptanedioate transport via diffusion (extracellular to periplasm)
   meso-2,6-Diaminoheptanedioate [extracellular space] ⇌ meso-2,6-Diaminoheptanedioate [periplasm]
   Genes: ECS88_0276 or ECS88_0957 or ECS88_1492 or ECS88_2364

9. dihydroxyphenylacetaldehyde transport via diffusion (extracellular to periplasm)
   3,4-Dihydroxyphenylacetaldehyde [extracellular space] ⇌ 3,4-Dihydroxyphenylacetaldehyde [periplasm]
   Genes: ECS88_0276 or ECS88_0957 or ECS88_1492 or ECS88_2364

10. 3AMP transport via diffusion (extracellular to periplasm)
   3'-AMP [extracellular space] ⇌ 3'-AMP [periplasm]
   Genes: ECS88_0276 or ECS88_0957 or ECS88_1492 or ECS88_2364

11. 3CMP transport via diffusion (extracellular to periplasm)
   3'-cmp [extracellular space] ⇌ 3'-cmp [periplasm]
   Genes: ECS88_0276 or ECS88_0957 or ECS88_1492 or ECS88_2364

12. 3GMP transport via diffusion (extracellular to periplasm)
   3'-GMP [extracellular space] ⇌ 3'-GMP [periplasm]
   Genes: ECS88_0957 or ECS88_1492 or ECS88_2364 or ECS88_0276

13. 3-hydroxypropionate transport via diffusion (extracellular to periplasm)
   3-Hydroxypropanoate [extracellular space] ⇌ 3-Hydroxypropanoate [periplasm]
   Genes: ECS88_1492 or ECS88_0957 or ECS88_2364 or ECS88_0276

14. LalaDgluMdap (tripeptide) transport via diffusion (extracellular to periplasm)
   L-alanine-D-glutamate-meso-2,6-diaminoheptanedioate [extracellular space] ⇌ L-alanine-D-glutamate-meso-2,6-diaminoheptanedioate [periplasm]
   Genes: ECS88_0276 or ECS88_0957 or ECS88_1492 or ECS88_2364

15. 3UMP transport via diffusion (extracellular to periplasm)
   3'-UMP [extracellular space] ⇌ 3'-UMP [periplasm]
   Genes: ECS88_0276 or ECS88_0957 or ECS88_1492 or ECS88_2364

16. 4-hydroxyphenylacetaldehyde transport via diffusion (extracellular to periplasm)
   4-Hydroxyphenylacetaldehyde [extracellular space] ⇌ 4-Hydroxyphenylacetaldehyde [periplasm]
   Genes: ECS88_0276 or ECS88_0957 or ECS88_1492 or ECS88_2364

17. LalaDgluMdapDala (pentapeptide) transport via diffusion (extracellular to periplasm)
   L-alanine-D-glutamate-meso-2,6-diaminoheptanedioate-D-alanine [extracellular space] ⇌ L-alanine-D-glutamate-meso-2,6-diaminoheptanedioate-D-alanine [periplasm]
   Genes: ECS88_0276 or ECS88_0957 or ECS88_1492 or ECS88_2364

18. 5-Dehydro-D-gluconate transport via diffusion (extracellular to periplasm)
   5-Dehydro-D-gluconate [extracellular space] ⇌ 5-Dehydro-D-gluconate [periplasm]
   Genes: ECS88_0276 or ECS88_0957 or ECS88_2364 or ECS88_1492

19. 5-Methylthio-D-ribose transport via proton diffusion (extracellular to periplasm)
   5-Methylthio-D-ribose [extracellular space] ⇌ 5-Methylthio-D-ribose [periplasm]
   Genes: ECS88_1492 or ECS88_0957 or ECS88_2364 or ECS88_0276

20. 4-aminobutyrate transport via diffusion (extracellular to periplasm)
   4-Aminobutanoate [extracellular space] ⇌ 4-Aminobutanoate [periplasm]
   Genes: ECS88_0276 or ECS88_0957 or ECS88_1492 or ECS88_2364

21. acetoacetate transport via diffusion (extracellular to periplasm)
   Acetoacetate [extracellular space] ⇌ Acetoacetate [periplasm]
   Genes: ECS88_0276 or ECS88_0957 or ECS88_1492 or ECS88_2364

22. acetaldehyde transport via diffusion (extracellular to periplasm)
   Acetaldehyde [extracellular space] ⇌ Acetaldehyde [periplasm]
   Genes: ECS88_0276 or ECS88_0957 or ECS88_1492 or ECS88_2364

23. N-acetyl-D-galactosamine 1-phosphate transport via diffusion (extracellular to periplasm)
   N-Acetyl-D-galactosamine 1-phosphate [extracellular space] ⇌ N-Acetyl-D-galactosamine 1-phosphate [periplasm]
   Genes: ECS88_0276 or ECS88_0957 or ECS88_1492 or ECS88_2364

24. N-acetyl-D-galactosamine transport via diffusion (extracellular to periplasm)
   N-Acetyl-D-galactosamine [extracellular space] ⇌ N-Acetyl-D-galactosamine [periplasm]
   Genes: ECS88_0276 or ECS88_0957 or ECS88_1492 or ECS88_2364

25. N-acetyl-D-glucosamine 1-phosphate transport via diffusion (extracellular to periplasm)
   N-Acetyl-D-glucosamine 1-phosphate [extracellular space] ⇌ N-Acetyl-D-glucosamine 1-phosphate [periplasm]
   Genes: ECS88_0276 or ECS88_0957 or ECS88_1492 or ECS88_2364

26. N-Acetyl-D-glucosamine transport via diffusion (extracellular to periplasm)
   N-Acetyl-D-glucosamine [extracellular space] ⇌ N-Acetyl-D-glucosamine [periplasm]
   Genes: ECS88_0276 or ECS88_0957 or ECS88_1492 or ECS88_2364

27. N-acetyl-D-mannosamine transport via diffusion (extracellular to periplasm)
   N-Acetyl-D-mannosamine [extracellular space] ⇌ N-Acetyl-D-mannosamine [periplasm]
   Genes: ECS88_0276 or ECS88_0957 or ECS88_1492 or ECS88_2364

28. N-acetylmuramate transport via diffusion (extracellular to periplasm)
   N-Acetylmuramate [extracellular space] → N-Acetylmuramate [periplasm]
   Genes: ECS88_0276 or ECS88_0957 or ECS88_1492 or ECS88_2364

29. O-Acetyl-L-serine transport via diffusion (extracellular to periplasm)
   O-Acetyl-L-serine [extracellular space] ⇌ O-Acetyl-L-serine [periplasm]
   Genes: ECS88_1492 or ECS88_2364 or ECS88_0276 or ECS88_0957

30. Acetate transport via diffusion (extracellular to periplasm)
   Acetate [extracellular space] ⇌ Acetate [periplasm]
   Genes: ECS88_0276 or ECS88_0957 or ECS88_1492 or ECS88_2364

31. adenine transport via diffusion (extracellular to periplasm)
   Adenine [extracellular space] ⇌ Adenine [periplasm]
   Genes: ECS88_0276 or ECS88_0957 or ECS88_1492 or ECS88_2364

32. agmatine transport via diffusion (extracellular to periplasm)
   Agmatine [extracellular space] ⇌ Agmatine [periplasm]
   Genes: ECS88_0276 or ECS88_0957 or ECS88_1492 or ECS88_2364

33. alpha-ketoglutarate transport via diffusion (extracellular to periplasm)
   2-Oxoglutarate [extracellular space] ⇌ 2-Oxoglutarate [periplasm]
   Genes: ECS88_0276 or ECS88_0957 or ECS88_1492 or ECS88_2364

34. D-alanyl-D-alanine (DalaDala) transport via diffusion (extracellular to periplasm)
   D-Alanyl-D-alanine [extracellular space] ⇌ D-Alanyl-D-alanine [periplasm]
   Genes: ECS88_0276 or ECS88_0957 or ECS88_1492 or ECS88_2364

35. L-alanine transport via diffusion (extracellular to periplasm)
   L-Alanine [extracellular space] ⇌ L-Alanine [periplasm]
   Genes: ECS88_0276 or ECS88_0957 or ECS88_1492 or ECS88_2364

36. allantoin transport via diffusion (extracellular to periplasm)
   Allantoin [extracellular space] ⇌ Allantoin [periplasm]
   Genes: ECS88_0276 or ECS88_0957 or ECS88_1492 or ECS88_2364

37. Allose transport via diffusion (extracellular to periplasm)
   D-Allose [extracellular space] ⇌ D-Allose [periplasm]
   Genes: ECS88_0276 or ECS88_0957 or ECS88_1492 or ECS88_2364

38. AMP transport via diffusion (extracellular to periplasm)
   AMP [extracellular space] ⇌ AMP [periplasm]
   Genes: ECS88_2364 or ECS88_0957 or ECS88_1492 or ECS88_0276

39. GlcNAc-anhMurNAc transport via diffusion (extracellular to periplasm)
   N-Acetyl-D-glucosamine(anhydrous)N-Acetylmuramic acid [extracellular space] ⇌ N-Acetyl-D-glucosamine(anhydrous)N-Acetylmuramic acid [periplasm]
   Genes: ECS88_0276 or ECS88_0957 or ECS88_1492 or ECS88_2364

40. arbutin transport via diffusion (extracellular to periplasm)
   Arbutin [extracellular space] → Arbutin [periplasm]
   Genes: ECS88_2364 or ECS88_1492 or ECS88_0276 or ECS88_0957

41. L-arabinose transport via diffusion (extracellular to periplasm)
   L-Arabinose [extracellular space] ⇌ L-Arabinose [periplasm]
   Genes: ECS88_0276 or ECS88_0957 or ECS88_1492 or ECS88_2364

42. L-arginine transport via diffusion (extracellular to periplasm)
   L-Arginine [extracellular space] ⇌ L-Arginine [periplasm]
   Genes: ECS88_0276 or ECS88_0957 or ECS88_1492 or ECS88_2364

43. L-ascorbate transport via diffusion (extracellular to periplasm)
   L-Ascorbate [extracellular space] ⇌ L-Ascorbate [periplasm]
   Genes: ECS88_0276 or ECS88_0957 or ECS88_1492 or ECS88_2364

44. L-asparagine transport via diffusion (extracellular to periplasm)
   L-Asparagine [extracellular space] ⇌ L-Asparagine [periplasm]
   Genes: ECS88_0276 or ECS88_0957 or ECS88_1492 or ECS88_2364

45. arsenite transport via diffusion (extracellular to periplasm)
   arsenite [extracellular space] ⇌ arsenite [periplasm]
   Genes: ECS88_0276 or ECS88_0957 or ECS88_1492 or ECS88_2364

46. L-aspartate transport via diffusion (extracellular to periplasm)
   L-Aspartate [extracellular space] ⇌ L-Aspartate [periplasm]
   Genes: ECS88_0276 or ECS88_0957 or ECS88_1492 or ECS88_2364

47. beta-alanine transport via diffusion (extracellular to periplasm)
   beta-Alanine [extracellular space] ⇌ beta-Alanine [periplasm]
   Genes: ECS88_0276 or ECS88_0957 or ECS88_1492 or ECS88_2364

48. Biotin transport via diffusion (extracellular to periplasm)
   Biotin [extracellular space] ⇌ Biotin [periplasm]
   Genes: ECS88_2364 or ECS88_1492 or ECS88_0276 or ECS88_0957

49. butanesulfonate transport via diffusion (extracellular to periplasm)
   butanesulfonate [extracellular space] ⇌ butanesulfonate [periplasm]
   Genes: ECS88_0276 or ECS88_0957 or ECS88_1492 or ECS88_2364

50. Butyrate transport via diffusion (extracellular to periplasm)
   Butyrate (n-C4:0) [extracellular space] ⇌ Butyrate (n-C4:0) [periplasm]
   Genes: ECS88_0276 or ECS88_0957 or ECS88_1492 or ECS88_2364

51. calcium (Ca+2) transport via diffusion (extracellular to periplasm), EC 3.6.3.8
   Calcium [extracellular space] ⇌ Calcium [periplasm]
   Genes: ECS88_0276 or ECS88_0957 or ECS88_1492 or ECS88_2364

52. cadmium (Cd+2) transport via diffusion (extracellular to periplasm)
   Cadmium [extracellular space] ⇌ Cadmium [periplasm]
   Genes: ECS88_0276 or ECS88_0957 or ECS88_1492 or ECS88_2364

53. L-Cysteinylglycine transport via diffusion (extracellular to periplasm)
   Cys-Gly [extracellular space] ⇌ Cys-Gly [periplasm]
   Genes: ECS88_0276 or ECS88_0957 or ECS88_1492 or ECS88_2364

54. choline transport via diffusion (extracellular to periplasm)
   Choline [extracellular space] ⇌ Choline [periplasm]
   Genes: ECS88_0276 or ECS88_0957 or ECS88_1492 or ECS88_2364

55. chitobiose transport via diffusion (extracellular to periplasm)
   N,N'-diacetylchitobiose [extracellular space] ⇌ N,N'-diacetylchitobiose [periplasm]
   Genes: ECS88_2364 or ECS88_0957 or ECS88_1492 or ECS88_0276

56. citrate transport via diffusion (extracellular to periplasm)
   Citrate [extracellular space] ⇌ Citrate [periplasm]
   Genes: ECS88_0276 or ECS88_0957 or ECS88_1492 or ECS88_2364

57. chloride (Cl-1) transport via diffusion (extracellular to periplasm)
   Chloride [extracellular space] ⇌ Chloride [periplasm]
   Genes: ECS88_0276 or ECS88_0957 or ECS88_1492 or ECS88_2364

58. CMP transport via diffusion (extracellular to periplasm)
   CMP [extracellular space] ⇌ CMP [periplasm]
   Genes: ECS88_0276 or ECS88_0957 or ECS88_1492 or ECS88_2364

59. Chloramphenicol transport via diffusion (extracellular to periplasm)
   Chloramphenicol [extracellular space] ⇌ Chloramphenicol [periplasm]
   Genes: ECS88_1492 or ECS88_2364 or ECS88_0957 or ECS88_0276

60. CO2 transport via diffusion (extracellular to periplasm)
   CO2 [extracellular space] ⇌ CO2 [periplasm]
   Genes: ECS88_0276 or ECS88_0957 or ECS88_1492 or ECS88_2364

61. cobalt (Co+2) transport via diffusion (extracellular to periplasm)
   Co2+ [extracellular space] ⇌ Co2+ [periplasm]
   Genes: ECS88_0276 or ECS88_0957 or ECS88_1492 or ECS88_2364

62. D-carnitine transport via diffusion (extracellular to periplasm)
   D-Carnitine [extracellular space] ⇌ D-Carnitine [periplasm]
   Genes: ECS88_1492 or ECS88_2364 or ECS88_0957 or ECS88_0276

63. L-carnitine transport via diffusion (extracellular to periplasm)
   L-Carnitine [extracellular space] ⇌ L-Carnitine [periplasm]
   Genes: ECS88_0276 or ECS88_0957 or ECS88_1492 or ECS88_2364

64. cytosine transport via diffusion (extracellular to periplasm)
   Cytosine [extracellular space] ⇌ Cytosine [periplasm]
   Genes: ECS88_0276 or ECS88_0957 or ECS88_1492 or ECS88_2364

65. copper (Cu+2) transport via diffusion (extracellular to periplasm)
   Cu2+ [extracellular space] ⇌ Cu2+ [periplasm]
   Genes: ECS88_2364 or ECS88_0276 or ECS88_0957 or ECS88_1492

66. copper (Cu+1) transport via diffusion (extracellular to periplasm)
   Cu+ [extracellular space] ⇌ Cu+ [periplasm]
   Genes: ECS88_0276 or ECS88_0957 or ECS88_1492 or ECS88_2364

67. Cyanide transport via diffusion (extracellular to periplasm)
   Hydrogen cyanide [extracellular space] ⇌ Hydrogen cyanide [periplasm]
   Genes: ECS88_0276 or ECS88_0957 or ECS88_1492 or ECS88_2364

68. Cyanate transport via diffusion (extracellular to periplasm)
   Cyanate [extracellular space] ⇌ Cyanate [periplasm]
   Genes: ECS88_0276 or ECS88_0957 or ECS88_1492 or ECS88_2364

69. D-cysteine transport via diffusion (extracellular to periplasm)
   D-Cysteine [extracellular space] ⇌ D-Cysteine [periplasm]
   Genes: ECS88_0276 or ECS88_0957 or ECS88_1492 or ECS88_2364

70. L-cysteine transport via diffusion (extracellular to periplasm)
   L-Cysteine [extracellular space] ⇌ L-Cysteine [periplasm]
   Genes: ECS88_0276 or ECS88_0957 or ECS88_1492 or ECS88_2364

71. cytidine transport via diffusion (extracellular to periplasm)
   Cytidine [extracellular space] ⇌ Cytidine [periplasm]
   Genes: ECS88_0276 or ECS88_0957 or ECS88_1492 or ECS88_2364

72. D-Alanine transport via diffusion (extracellular to periplasm)
   D-Alanine [extracellular space] ⇌ D-Alanine [periplasm]
   Genes: ECS88_0276 or ECS88_0957 or ECS88_1492 or ECS88_2364

73. dAMP transport via diffusion (extracellular to periplasm)
   dAMP [extracellular space] ⇌ dAMP [periplasm]
   Genes: ECS88_0276 or ECS88_0957 or ECS88_1492 or ECS88_2364

74. 1,5-Diaminopentane transport via diffusion (extracellular to periplasm)
   1,5-Diaminopentane [extracellular space] ⇌ 1,5-Diaminopentane [periplasm]
   Genes: ECS88_0276 or ECS88_0957 or ECS88_1492 or ECS88_2364

75. Decanoate transport via diffusion (extracellular to periplasm)
   Decanoate (n-C10:0) [extracellular space] ⇌ Decanoate (n-C10:0) [periplasm]
   Genes: ECS88_0276 or ECS88_0957 or ECS88_1492 or ECS88_2364

76. dCMP transport via diffusion (extracellular to periplasm)
   dCMP [extracellular space] ⇌ dCMP [periplasm]
   Genes: ECS88_0276 or ECS88_0957 or ECS88_1492 or ECS88_2364

77. 2-dehydro-3-deoxy-D-gluconate transport via diffusion (extracellular to periplasm)
   2-Dehydro-3-deoxy-D-gluconate [extracellular space] ⇌ 2-Dehydro-3-deoxy-D-gluconate [periplasm]
   Genes: ECS88_0957 or ECS88_1492 or ECS88_2364 or ECS88_0276

78. dGMP transport via diffusion (extracellular to periplasm)
   dGMP [extracellular space] ⇌ dGMP [periplasm]
   Genes: ECS88_0276 or ECS88_0957 or ECS88_1492 or ECS88_2364

79. deoxyguanosine transport via diffusion (extracellular to periplasm)
   Deoxyguanosine [extracellular space] ⇌ Deoxyguanosine [periplasm]
   Genes: ECS88_0276 or ECS88_0957 or ECS88_1492 or ECS88_2364

80. Dihydroxyacetone transport via diffusion (extracellular to periplasm)
   Dihydroxyacetone [extracellular space] ⇌ Dihydroxyacetone [periplasm]
   Genes: ECS88_0276 or ECS88_0957 or ECS88_1492 or ECS88_2364

81. dIMP transport via diffusion (extracellular to periplasm)
   dIMP [extracellular space] ⇌ dIMP [periplasm]
   Genes: ECS88_0276 or ECS88_0957 or ECS88_1492 or ECS88_2364

82. deoxyinosine transport via diffusion (extracellular to periplasm)
   Deoxyinosine [extracellular space] ⇌ Deoxyinosine [periplasm]
   Genes: ECS88_0276 or ECS88_0957 or ECS88_1492 or ECS88_2364

83. Dimethyl sulfoxide transport via diffusion (extracellular to periplasm)
   Dimethyl sulfoxide [extracellular space] ⇌ Dimethyl sulfoxide [periplasm]
   Genes: ECS88_0276 or ECS88_0957 or ECS88_1492 or ECS88_2364

84. Dimethyl sulfide transport via diffusion (extracellular to periplasm)
   Dimethyl sulfide [extracellular space] ⇌ Dimethyl sulfide [periplasm]
   Genes: ECS88_0276 or ECS88_0957 or ECS88_1492 or ECS88_2364

85. dopamine transport via diffusion (extracellular to periplasm)
   Dopamine [extracellular space] ⇌ Dopamine [periplasm]
   Genes: ECS88_0276 or ECS88_0957 or ECS88_1492 or ECS88_2364

86. Doxorubicin transport via diffusion (extracellular to periplasm)
   doxorubicin [extracellular space] ⇌ doxorubicin [periplasm]
   Genes: ECS88_1492 or ECS88_2364 or ECS88_0957 or ECS88_0276

87. D-serine transport via diffusion (extracellular to periplasm)
   D-Serine [extracellular space] ⇌ D-Serine [periplasm]
   Genes: ECS88_0276 or ECS88_0957 or ECS88_1492 or ECS88_2364

88. dTMP transport via diffusion (extracellular to periplasm)
   dTMP [extracellular space] ⇌ dTMP [periplasm]
   Genes: ECS88_0276 or ECS88_0957 or ECS88_1492 or ECS88_2364

89. dUMP transport via diffusion (extracellular to periplasm)
   dUMP [extracellular space] ⇌ dUMP [periplasm]
   Genes: ECS88_0276 or ECS88_0957 or ECS88_1492 or ECS88_2364

90. ethanolamine transport via diffusion (extracellular)
   Ethanolamine [extracellular space] ⇌ Ethanolamine [periplasm]
   Genes: ECS88_0276 or ECS88_0957 or ECS88_1492 or ECS88_2364

91. ethanesulfonate transport via diffusion (extracellular to periplasm)
   ethanesulfonate [extracellular space] ⇌ ethanesulfonate [periplasm]
   Genes: ECS88_0276 or ECS88_0957 or ECS88_1492 or ECS88_2364

92. ethanol transport via diffusion (extracellular to periplasm)
   Ethanol [extracellular space] ⇌ Ethanol [periplasm]
   Genes: ECS88_0276 or ECS88_0957 or ECS88_1492 or ECS88_2364

93. fructose 6-phosphate transport via diffusion (extracellular to periplasm)
   D-Fructose 6-phosphate [extracellular space] ⇌ D-Fructose 6-phosphate [periplasm]
   Genes: ECS88_0276 or ECS88_0957 or ECS88_1492 or ECS88_2364

94. formaldehyde transport via diffusion (extracellular to periplasm)
   Formaldehyde [extracellular space] ⇌ Formaldehyde [periplasm]
   Genes: ECS88_0276 or ECS88_0957 or ECS88_1492 or ECS88_2364

95. iron (II) transport via diffusion (extracellular to periplasm)
   Fe2+ [extracellular space] ⇌ Fe2+ [periplasm]
   Genes: ECS88_0276 or ECS88_0957 or ECS88_1492 or ECS88_2364

96. iron (III) transport via diffusion (extracellular to periplasm)
   Fe3+ [extracellular space] ⇌ Fe3+ [periplasm]
   Genes: ECS88_0276 or ECS88_0957 or ECS88_1492 or ECS88_2364

97. formate transport via diffusion (extracellular to periplasm)
   Formate [extracellular space] ⇌ Formate [periplasm]
   Genes: ECS88_0276 or ECS88_0957 or ECS88_1492 or ECS88_2364

98. fructoselysine transporter via diffusion (extracellular)
   fructoselysine [extracellular space] ⇌ fructoselysine [periplasm]
   Genes: ECS88_0276 or ECS88_0957 or ECS88_1492 or ECS88_2364

99. D-fructuronate transport via diffusion (extracellular)
   D-Fructuronate [extracellular space] ⇌ D-Fructuronate [periplasm]
   Genes: ECS88_0276 or ECS88_0957 or ECS88_1492 or ECS88_2364

100. D-fructose transport via diffusion (extracellular to periplasm)
   D-Fructose [extracellular space] ⇌ D-Fructose [periplasm]
   Genes: ECS88_0276 or ECS88_0957 or ECS88_1492 or ECS88_2364

101. L-fucose transport via diffusion (extracellular to periplasm)
   L-Fucose [extracellular space] ⇌ L-Fucose [periplasm]
   Genes: ECS88_0276 or ECS88_0957 or ECS88_1492 or ECS88_2364

102. Fumarate transport via diffusion (extracellular to periplasm)
   Fumarate [extracellular space] ⇌ Fumarate [periplasm]
   Genes: ECS88_0276 or ECS88_0957 or ECS88_1492 or ECS88_2364

103. Fusidic acid transport via diffusion (extracellular to periplasm)
   fusidic acid [extracellular space] ⇌ fusidic acid [periplasm]
   Genes: ECS88_1492 or ECS88_2364 or ECS88_0957 or ECS88_0276

104. D-glucose 1-phosphate transport via diffusion
   D-Glucose 1-phosphate [extracellular space] ⇌ D-Glucose 1-phosphate [periplasm]
   Genes: ECS88_0276 or ECS88_0957 or ECS88_1492 or ECS88_2364

105. glycero-3-phosphocholine transport via diffusion (extracellular to periplasm)
   sn-Glycero-3-phosphocholine [extracellular space] ⇌ sn-Glycero-3-phosphocholine [periplasm]
   Genes: ECS88_0276 or ECS88_0957 or ECS88_1492 or ECS88_2364

106. glycero-3-phosphoethanolamine transport via diffusion (extracellular to periplasm)
   sn-Glycero-3-phosphoethanolamine [extracellular space] ⇌ sn-Glycero-3-phosphoethanolamine [periplasm]
   Genes: ECS88_0957 or ECS88_1492 or ECS88_2364 or ECS88_0276

107. glycerophoglycerol transport via diffusion (extracellular to periplasm)
   Glycerophosphoglycerol [extracellular space] ⇌ Glycerophosphoglycerol [periplasm]
   Genes: ECS88_0276 or ECS88_0957 or ECS88_1492 or ECS88_2364

108. glycero-3-phospho-1-inositol transport via diffusion (extracellular to periplasm)
   sn-Glycero-3-phospho-1-inositol [extracellular space] ⇌ sn-Glycero-3-phospho-1-inositol [periplasm]
   Genes: ECS88_0276 or ECS88_0957 or ECS88_1492 or ECS88_2364

109. glycerophosphserine transport via diffusion (extracellular to periplasm)
   Glycerophosphoserine [extracellular space] ⇌ Glycerophosphoserine [periplasm]
   Genes: ECS88_0276 or ECS88_0957 or ECS88_1492 or ECS88_2364

110. glucose 6-phosphate transport via diffusion (extracellular to periplasm)
   D-Glucose 6-phosphate [extracellular space] ⇌ D-Glucose 6-phosphate [periplasm]
   Genes: ECS88_0276 or ECS88_0957 or ECS88_1492 or ECS88_2364

111. D-galactose 1-phosphate transport via diffusion (extracellular to periplasm)
   alpha-D-Galactose 1-phosphate [extracellular space] ⇌ alpha-D-Galactose 1-phosphate [periplasm]
   Genes: ECS88_0276 or ECS88_0957 or ECS88_1492 or ECS88_2364

112. beta D-galactose transport via diffusion (extracellular to periplasm)
   beta D-Galactose [extracellular space] ⇌ beta D-Galactose [periplasm]
   Genes: ECS88_0276 or ECS88_0957 or ECS88_1492 or ECS88_2364

113. L-galactonate transport via diffusion (extracellular to periplasm)
   L-Galactonate [extracellular space] ⇌ L-Galactonate [periplasm]
   Genes: ECS88_2364 or ECS88_1492 or ECS88_0957 or ECS88_0276

114. D-galactonate transport via diffusion (extracellular to periplasm)
   D-Galactonate [extracellular space] ⇌ D-Galactonate [periplasm]
   Genes: ECS88_0276 or ECS88_0957 or ECS88_1492 or ECS88_2364

115. D-galactarte transport via diffusion (extracellular to periplasm)
   D-Galactarate [extracellular space] ⇌ D-Galactarate [periplasm]
   Genes: ECS88_0276 or ECS88_0957 or ECS88_1492 or ECS88_2364

116. Galactitol transport via diffusion (extracellular to periplasm)
   Galactitol [extracellular space] ⇌ Galactitol [periplasm]
   Genes: ECS88_0276 or ECS88_0957 or ECS88_1492 or ECS88_2364

117. D-galacturonate transport via diffusion (extracellular to periplasm)
   D-Galacturonate [extracellular space] ⇌ D-Galacturonate [periplasm]
   Genes: ECS88_0276 or ECS88_0957 or ECS88_1492 or ECS88_2364

118. D-galactose transport via diffusion (extracellular to periplasm)
   D-Galactose [extracellular space] ⇌ D-Galactose [periplasm]
   Genes: ECS88_0276 or ECS88_0957 or ECS88_1492 or ECS88_2364

119. D-glucosamine 6-phosphate transport via diffusion (extracellular to periplasm)
   D-Glucosamine 6-phosphate [extracellular space] ⇌ D-Glucosamine 6-phosphate [periplasm]
   Genes: ECS88_0276 or ECS88_0957 or ECS88_1492 or ECS88_2364

120. D-glucosamine transport via diffusion (extracellular to periplasm)
   D-Glucosamine [extracellular space] ⇌ D-Glucosamine [periplasm]
   Genes: ECS88_0276 or ECS88_0957 or ECS88_1492 or ECS88_2364

121. gamma-butyrobetaine transport via diffusion (extracellular to periplasm)
   gamma-butyrobetaine [extracellular space] ⇌ gamma-butyrobetaine [periplasm]
   Genes: ECS88_0276 or ECS88_0957 or ECS88_1492 or ECS88_2364

122. GDP transport via diffusion (extracellular to periplasm)
   GDP [extracellular space] ⇌ GDP [periplasm]
   Genes: ECS88_1492 or ECS88_2364 or ECS88_0957 or ECS88_0276

123. D-gluconate transport via diffusion (extracellular to periplasm)
   D-Gluconate [extracellular space] ⇌ D-Gluconate [periplasm]
   Genes: ECS88_0276 or ECS88_0957 or ECS88_1492 or ECS88_2364

124. D-glucarate transport via diffusion (extracellular to periplasm)
   D-Glucarate [extracellular space] ⇌ D-Glucarate [periplasm]
   Genes: ECS88_0276 or ECS88_0957 or ECS88_1492 or ECS88_2364

125. D-glucuronate 1-phosphate transport via diffusion (extracellular to periplasm)
   D-Glucuronate 1-phosphate [extracellular space] ⇌ D-Glucuronate 1-phosphate [periplasm]
   Genes: ECS88_0276 or ECS88_0957 or ECS88_1492 or ECS88_2364

126. D-glucuronat transport via diffusion (extracellular to periplasm)
   D-Glucuronate [extracellular space] ⇌ D-Glucuronate [periplasm]
   Genes: ECS88_0276 or ECS88_0957 or ECS88_1492 or ECS88_2364

127. glucose transport via diffusion (extracellular to periplasm)
   D-Glucose [extracellular space] ⇌ D-Glucose [periplasm]
   Genes: ECS88_0276 or ECS88_0957 or ECS88_1492 or ECS88_2364

128. L-glutamine transport via diffusion (extracellular to periplasm)
   L-Glutamine [extracellular space] ⇌ L-Glutamine [periplasm]
   Genes: ECS88_0276 or ECS88_0957 or ECS88_1492 or ECS88_2364

129. L-glutamate transport via diffusion (extracellular to periplasm)
   L-Glutamate [extracellular space] ⇌ L-Glutamate [periplasm]
   Genes: ECS88_0276 or ECS88_0957 or ECS88_1492 or ECS88_2364

130. Glyceraldehyde transport via diffusion (extracellular to periplasm)
   D-Glyceraldehyde [extracellular space] ⇌ D-Glyceraldehyde [periplasm]
   Genes: ECS88_0276 or ECS88_0957 or ECS88_1492 or ECS88_2364

131. Glycine betaine transport via diffusion (extracellular to periplasm)
   Glycine betaine [extracellular space] ⇌ Glycine betaine [periplasm]
   Genes: ECS88_0276 or ECS88_0957 or ECS88_1492 or ECS88_2364

132. Glycerol-2-phosphate transport via diffusion (extracellular to periplasm)
   Glycerol 2-phosphate [extracellular space] ⇌ Glycerol 2-phosphate [periplasm]
   Genes: ECS88_2364 or ECS88_0276 or ECS88_0957 or ECS88_1492

133. Glycerol-3-phosphate transport via diffusion (extracellular to periplasm)
   Glycerol 3-phosphate [extracellular space] ⇌ Glycerol 3-phosphate [periplasm]
   Genes: ECS88_0276 or ECS88_0957 or ECS88_1492 or ECS88_2364

134. D-glycerate transport via diffusion (extracellular to periplasm)
   (R)-Glycerate [extracellular space] ⇌ (R)-Glycerate [periplasm]
   Genes: ECS88_0276 or ECS88_0957 or ECS88_1492 or ECS88_2364

135. glycolate transport via diffusion (extracellular to periplasm)
   Glycolate [extracellular space] ⇌ Glycolate [periplasm]
   Genes: ECS88_0276 or ECS88_0957 or ECS88_1492 or ECS88_2364

136. glycerol transport via diffusion (extracellular to periplasm)
   Glycerol [extracellular space] ⇌ Glycerol [periplasm]
   Genes: ECS88_0276 or ECS88_0957 or ECS88_1492 or ECS88_2364

137. Glycine transport via diffusion (extracellular to periplasm)
   Glycine [extracellular space] ⇌ Glycine [periplasm]
   Genes: ECS88_0276 or ECS88_0957 or ECS88_1492 or ECS88_2364

138. GMP transport via diffusion (extracellular to periplasm)
   GMP [extracellular space] ⇌ GMP [periplasm]
   Genes: ECS88_1492 or ECS88_2364 or ECS88_0276 or ECS88_0957

139. guanosine transport via diffusion (extracellular to periplasm)
   Guanosine [extracellular space] ⇌ Guanosine [periplasm]
   Genes: ECS88_0276 or ECS88_0957 or ECS88_1492 or ECS88_2364

140. glutathione (ox) transport via diffusion (extracellular to periplasm)
   Oxidized glutathione [extracellular space] ⇌ Oxidized glutathione [periplasm]
   Genes: ECS88_0276 or ECS88_0957 or ECS88_1492 or ECS88_2364

141. glutathione transport via diffusion (extracellular to periplasm)
   Reduced glutathione [extracellular space] ⇌ Reduced glutathione [periplasm]
   Genes: ECS88_0276 or ECS88_0957 or ECS88_1492 or ECS88_2364

142. GTP transport via diffusion (extracellular to periplasm)
   GTP [extracellular space] ⇌ GTP [periplasm]
   Genes: ECS88_0276 or ECS88_0957 or ECS88_1492 or ECS88_2364